Path2Models BMID000000140787: Glycosaminoglycan degradation
Organism: Dyadobacter fermentans (strain ATCC 700827 / DSM 18053 / NS114)
3 reactions and 3 genes.
The model assigns no subsystems; reactions are grouped by the KEGG pathway of their KEGG reaction, so a group may be only a fragment of its pathway. Arrows are two-way because the pipeline did not curate directions.

- H2O + MNXM9280 <=> N-acetyl-D-galactosamine + MNXM9325 in the intracellular. R07809_c (EC 3.2.1.52), encoded by Dfer_3192 or Dfer_4327.
- H2O + MNXM7904 <=> N-acetyl-D-galactosamine + MNXM9325 in the intracellular. R07810_c (EC 3.2.1.52), encoded by Dfer_3192 or Dfer_4327.
- H2O + MNXM9339 <=> D-glucopyranuronate + MNXM9322 in the intracellular. MNXR17580_i (EC 3.2.1.31), encoded by Dfer_2609.

Genes: Dfer_3192, Dfer_4327, Dfer_2609